AGORA2 Bacillus cereus str Schrouff: Fluorobenzoate degradation
Organism: Bacillus cereus str Schrouff
3 reactions and 1 gene.

- 3-Fluorocyclohexadiene-cis,cis-1,2-diol-1-carboxylate + NAD+ => 3-Fluorocatechol + CO2 + NADH in the cytosol. 3-fluorocyclohexadiene-cis,cis-1,2-diol-1-carboxylate:NAD+oxidoreductase (decarboxylating), encoded by WP_016077762.1.
- 4-Fluorocyclohexadiene-cis,cis-1,2-diol-1-carboxylate + NAD+ <=> 4-Fluorocatechol + CO2 + NADH in the cytosol. 4-fluorocyclohexadiene-cis,cis-1,2-diol-1-carboxylate:NAD+oxidoreductase (decarboxylating), encoded by WP_016077762.1.
- 5-Fluorocyclohexadiene-cis,cis-1,2-diol-1-carboxylate + NAD+ <=> 4-Fluorocatechol + CO2 + NADH in the cytosol. 5-Fluorocyclohexadiene-cis,cis-1,2-diol-1-carboxylate:NAD+oxidoreductase (decarboxylating), encoded by WP_016077762.1.